One subsystem of 2702.473 (emmamglass/bacterialvaginosis_interactions), a genome-scale metabolic model of Gardnerella vaginalis: 11 reactions and 11 genes.
The model file names no subsystems; reactions are grouped by the subsystem or pathway that their identifiers have in BiGG, VMH, KEGG or MetaCyc, so a group may be only a fragment of its pathway.
Identifiers like dor:Desor_2793 are KEGG genes, often of other species, which seem to stand in for this genome's matching genes.

- 4 L-Glutamine + Adenosyl cobyrinate diamide + 4 H2O + 4 ATP <=> Adenosylcobyric acid + 4 Phosphate + 4 L-Glutamate + 4 ADP + 4 H+ in the cytosol. adenosylcobyric acid synthase (glutamine-hydrolysing) (EC 6.3.5.10), encoded by dor:Desor_2793.
- Mg + Protoporphyrin + H2O + ATP <=> Mg-protoporphyrin IX + ADP + Phosphate + 3 H+ in the cytosol. Magnesium-protoporphyrin IX chelatase (EC 6.6.1.1), encoded by mka:MK0192 or ssan:NX02_18490.
- S-Adenosyl-L-methionine + Cobalt-precorrin 5B <=> S-Adenosyl-homocysteine + Cobalt-precorrin 6 + H+ in the cytosol. S-Adenosyl-L-Methionine:Cobalt-Precorrin-5B (C1)-Methyltransferase (EC 2.1.1.195), encoded by pth:PTH_0951 or fpra:CG447_11805.
- UroporphyrinogenIII + 2 S-Adenosyl-L-methionine <=> 2 S-Adenosyl-homocysteine + H+ + Precorrin 2 in the cytosol. Uroporphyrinogen Methyltransferase (EC 2.1.1.107), encoded by tmb:Thimo_2640.
- Precorrin 2 + NAD <=> NADH + 2 H+ + Sirohydrochlorin in the cytosol. S-Adenosyl-L-methionine:uroporphyrin-III C-methyltransferase (EC 1.3.1.76), encoded by tmb:Thimo_2640.
- Co2+ + Sirohydrochlorin <=> Cobalt-precorrin 2 + 2 H+ in the cytosol. Anaerobic Cobalt Chelatase (EC 4.99.1.3), encoded by kal:KALB_1452.
- Fe2+ + Sirohydrochlorin <=> Siroheme + 2 H+ in the cytosol. Sirohydrochlorin Ferrochelatase (EC 4.99.1.4), encoded by tmb:Thimo_2640.
- L-Glutamate1-semialdehyde <=> 5-Aminolevulinate in the cytosol. (S)-4-Amino-5-oxopentanoate 4,5-aminomutase (EC 5.4.3.8), encoded by ckp:ckrop_1905.
- Dimethylbenzimidazole + Nicotinate ribonucleotide <=> H+ + Niacin + alpha-Ribazole 5'-phosphate in the cytosol. CobT (EC 2.4.2.21), encoded by bpsa:BBU_1201.
- alpha-Ribazole 5'-phosphate + H2O => alpha-Ribazole + Phosphate in the cytosol. alpha-ribazole 5-phosphate phosphatase (EC 3.1.3.73), encoded by cjk:jk0669.
- CoproporphyrinogenIII + 2 S-Adenosyl-L-methionine <=> ProtoporphyrinogenIX + 2 5'-Deoxyadenosine + 2 CO2 + 2 L-Methionine in the cytosol. Coproporphyrinogen-Iii:S-Adenosyl-L-Methionine Oxidoreductase(Decarboxylating) (EC 1.3.98.3, 1.3.99.22), encoded by dfo:Dform_00671.

Subsystem: Porphyrin and chlorophyll metabolism